AGORA 1.03 Lactobacillus plantarum JDM1: Starch and sucrose metabolism
Organism: Lactobacillus plantarum JDM1
21 reactions and 19 genes.

reaction | equation | compartment | EC | gene rule | PMID
BGLA: 1,4-beta-D-Glucan glucohydrolase | cellobiose + H2O => 2 D-glucose | cytosol | 3.2.1.21, 3.2.1.74 | 644042.15.peg.2995 or 644042.15.peg.2914 or 644042.15.peg.2901 | -
MADGBG: beta-glucosidase (methyl-alpha-D-glucoside) | H2O + alpha-Methyl-D-glucoside <=> D-glucose + methanol | cytosol | - | 644042.15.peg.2995 or 644042.15.peg.2914 or 644042.15.peg.2901 | -
MBDGBG: beta-glucosidase | H2O + beta-Methylglucoside <=> D-glucose + methanol | cytosol | - | 644042.15.peg.2995 or 644042.15.peg.2914 or 644042.15.peg.2901 | -
MLTP4: Maltose phosphorylase | Maltose + phosphate <=> beta D-Glucose 1-phosphate + D-glucose | cytosol | - | (644042.15.peg.2917 or 644042.15.peg.170 or 644042.15.peg.1490) and (644042.15.peg.2917 or 644042.15.peg.170 or 644042.15.peg.1490) | -
TREGLUDR2: alpha,alpha-Trehalose:orthophosphate beta-D-glucosyltransferase | phosphate + Trehalose <=> beta D-Glucose 1-phosphate + D-glucose | cytosol | - | (644042.15.peg.2917 or 644042.15.peg.170 or 644042.15.peg.1490) and (644042.15.peg.2917 or 644042.15.peg.170 or 644042.15.peg.1490) | -
BGLAr: 1,4-beta-D-Glucan glucohydrolase, reversible | cellobiose + H2O <=> 2 beta D-glucose | cytosol | - | 644042.15.peg.2995 or 644042.15.peg.2914 or 644042.15.peg.2901 | -
DEXTRINASE: Maltodextrin glucosidase (dextrin) | Dextrin + 5 H2O => 6 D-glucose | cytosol | - | 644042.15.peg.2993 or 644042.15.peg.163 or 644042.15.peg.178 | -
FFSD: beta-fructofuranosidase | H2O + Sucrose 6-phosphate => D-Fructose + D-Glucose 6-phosphate | cytosol | 3.2.1.26 | - | -
TRE6PPGT: trehalose 6-phosphate:phosphate b-D-glucosyltransferase | phosphate + alpha,alpha-Trehalose 6-phosphate <=> D-Glucose 1-phosphate + D-Glucose 6-phosphate | cytosol | - | 644042.15.peg.26 | -
GLCP3: Glycogen phosphorylase | Glycogen + H+ + phosphate <=> D-Glucose 1-phosphate + glycogen(n-1) | cytosol | - | 644042.15.peg.22 | -
GLCS3: Glycogen synthase ADPGlc | ADP alpha-D-glucoside(2-) + glycogen(n-1) <=> ADP + Glycogen | cytosol | - | 644042.15.peg.21 | -
ISOMALT: Isomaltose 6-alpha-D-glucanohydrolase | H2O + Isomaltose, Brachiose => 2 D-glucose | cytosol | - | 644042.15.peg.2993 or 644042.15.peg.163 or 644042.15.peg.178 | -
MALT6PH: maltose-6-phosphate hydrolase | H2O + Maltose 6-phosphate => D-Glucose 6-phosphate + D-glucose | cytosol | - | 644042.15.peg.2990 or 644042.15.peg.2986 | -
MLTG5: Maltodextrin glucosidase (maltoheptaose) | H2O + maltoheptaose => D-glucose + Maltohexaose | cytosol | 3.2.1.20 | 644042.15.peg.2993 or 644042.15.peg.163 or 644042.15.peg.178 | -
MLTG4: Maltodextrin glucosidase (maltohexaose) | H2O + Maltohexaose => D-glucose + maltopentaose | cytosol | 3.2.1.20 | 644042.15.peg.2993 or 644042.15.peg.163 or 644042.15.peg.178 | -
MLTG3: Maltodextrin glucosidase (maltopentaose) | H2O + maltopentaose => D-glucose + Maltotetraose | cytosol | 3.2.1.20, 3.2.1.74 | 644042.15.peg.2993 or 644042.15.peg.163 or 644042.15.peg.178 | -
MLTG2: Maltodextrin glucosidase (maltotetraose) | H2O + Maltotetraose => D-glucose + maltotriose | cytosol | - | 644042.15.peg.2993 or 644042.15.peg.163 or 644042.15.peg.178 | -
MLTG1: Maltodextrin Glucosidase (Maltotriose) | H2O + maltotriose => D-glucose + Maltose | cytosol | 3.2.1.20 | 644042.15.peg.2993 or 644042.15.peg.163 or 644042.15.peg.178 | -
MALT: Alpha-Glucosidase | H2O + Maltose => 2 D-glucose | cytosol | 3.2.1.20 | (644042.15.peg.2993 or 644042.15.peg.163 or 644042.15.peg.178) or (644042.15.peg.181 or 644042.15.peg.2920) | -
MALTATr: maltose O-acetyltransferase | Acetyl-CoA + Maltose <=> Acetyl-maltose + CoA | cytosol | 2.3.1.79 | 644042.15.peg.2937 or 644042.15.peg.2114 | -
TRE6PH: trehalose-6-phosphate hydrolase | H2O + alpha,alpha-Trehalose 6-phosphate => D-Glucose 6-phosphate + D-glucose | cytosol | 3.2.1.122, 3.2.1.93 | 644042.15.peg.234 | -

Genes: 644042.15.peg.2995, 644042.15.peg.2914, 644042.15.peg.2901, 644042.15.peg.2993, 644042.15.peg.163, 644042.15.peg.178, 644042.15.peg.22, 644042.15.peg.21, 644042.15.peg.181, 644042.15.peg.2920, 644042.15.peg.2990, 644042.15.peg.2986, 644042.15.peg.2937, 644042.15.peg.2114, 644042.15.peg.2917, 644042.15.peg.170, 644042.15.peg.1490, 644042.15.peg.234, 644042.15.peg.26